Pathway: Sphingolipid metabolism - Brevundimonas sp. DS20
KEGG pathway brd00600
Organism: Brevundimonas sp. DS20 (Prokaryotes > Bacteria > Alphaproteobacteria > Brevundimonas)
Projected from a reference pathway through KEGG orthologs, so not all of it need apply to this organism.
Class: Metabolism > Lipid metabolism

Reactions:
  Glucosylceramide => N-Acylsphingosine. Glucosylceramide + H2O <=> D-Glucose + N-Acylsphingosine (R01498, EC 3.2.1.45). Catalysed by glucosylceramidase: JL11_06915.
  D-Glucosylsphingosine => Sphingosine. D-Glucosylsphingosine + H2O <=> D-Glucose + Sphingosine (R13178, EC 3.2.1.45). Catalysed by glucosylceramidase: JL11_06915.
